Methionine and cysteine metabolism in Acinetobacter baumannii AB 2007 16 25 01 7
Subsystem of AGORA2 Acinetobacter baumannii AB 2007 16 25 01 7, a genome-scale metabolic model of Acinetobacter baumannii AB 2007 16 25 01 7, version 2.01. It holds 22 reactions and 24 genes.

1. O-Acetyl-L-homoserine acetate-lyase (AHSERL3), EC 2.5.1.49
   O-Acetyl-L-homoserine + Reduced thioredoxin + thiosulfate(2-) <=> Acetate + H+ + L-homocysteine + Sulfite + Oxidized thioredoxin  (cytosol)
   Genes: B749_RS0108620 or B749_RS0115200

2. cysteine synthase (Thiosulfate) (CYSS3r), EC 2.5.1.47
   O-Acetyl-L-serine + Reduced thioredoxin + thiosulfate(2-) <=> Acetate + L-cysteine + H+ + Sulfite + Oxidized thioredoxin  (cytosol)
   Genes: B749_RS0100455

3. Cysteine Desulfhydrase (CYSDS), EC 4.4.1.1
   L-cysteine + H2O => Hydrogen sulfide + Ammonium + Pyruvate  (cytosol)
   Genes: B749_RS0116315

4. O-acetylhomoserine (thiol)-lyase (AHSERL2), EC 2.5.1.49
   O-Acetyl-L-homoserine + Hydrogen sulfide => Acetate + H+ + L-homocysteine  (cytosol)
   Genes: 1221253.3.1676.peg or 1221253.3.2958.peg

5. Adenosylhomocysteinase (AHC), EC 3.3.1.1
   S-Adenosyl-L-homocysteine + H2O <=> Adenosine + L-homocysteine  (cytosol)
   Genes: B749_RS0114580

6. Cystathionine Beta-Synthase (CYSTS), EC 4.2.1.22
   L-homocysteine + L-serine => L-cystathionine + H2O  (cytosol)
   Genes: 1221253.3.1021_7.peg or 1221253.3.84_5.peg

7. cystathionine b-lyase (CYSTL), EC 4.4.1.8
   L-cystathionine + H2O => L-homocysteine + Ammonium + Pyruvate  (cytosol)
   Genes: 1221253.3.3175_18.peg

8. homocysteine S-methyltransferase (HCYSMT), EC 2.1.1.10
   S-Adenosyl-L-methionine + L-homocysteine => S-Adenosyl-L-homocysteine + H+ + L-methionine  (cytosol)
   Genes: 1221253.3.294.peg

9. Methyltransferase (5MTHCYST), EC 2.1.1.-
   5 Methyltetrahydropteroyltri L glutamate + S-Adenosyl-L-homocysteine + H+ <=> S-Adenosyl-L-methionine + Tetrahydropteroyltri L glutamate  (cytosol)
   Genes: B749_RS0110165

10. S-adenosylhomocysteine nucleosidase reversible (AHCYSNS_r), EC 3.2.2.9
   S-Adenosyl-L-homocysteine + H2O <=> Adenine + S-Ribosyl-L-homocysteine  (cytosol)
   Genes: B749_RS0110410 and B749_RS0110410

11. Methionine Adenosyltransferase (METAT), EC 2.5.1.6
   ATP + H2O + L-methionine => S-Adenosyl-L-methionine + phosphate + Diphosphate  (cytosol)
   Genes: B749_RS0113680

12. L-methionine-S-oxide reductase, reversible (METSOXR1r), EC 1.8.4.13, 1.8.4.14
   L-Methionine Sulfoxide + Reduced thioredoxin <=> H2O + L-methionine + Oxidized thioredoxin  (cytosol)
   Genes: B749_RS0105910

13. Homocysteine Methyltransferase (HCYSMT2), EC 2.1.1.10
   L-homocysteine + S-Methyl-L-methionine => H+ + 2 L-methionine  (cytosol)
   Genes: B749_RS0101555

14. Methionine Synthase (METS), EC 2.1.1.13
   5-Methyltetrahydrofolate + L-homocysteine => H+ + L-methionine + 5,6,7,8-Tetrahydrofolate  (cytosol)
   Genes: 1221253.3.345.peg

15. 5 methyltetrahydropteroyltriglutamate homocysteine S methyltransferase (MTHPTGHM), EC 2.1.1.14
   5 Methyltetrahydropteroyltri L glutamate + L-homocysteine => L-methionine + Tetrahydropteroyltri L glutamate  (cytosol)
   Genes: 1221253.3.1984_18.peg

16. cysteine synthase (CYSS), EC 2.5.1.47
   O-Acetyl-L-serine + Hydrogen sulfide => Acetate + L-cysteine + H+  (cytosol)
   Genes: 1221253.3.1021_7.peg or 1221253.3.84_5.peg

17. O-succinylhomoserine lyase (H2S), irreversible (SHSL2), EC 4.2.99.9
   Hydrogen sulfide + O-Succinyl-L-homoserine => H+ + L-homocysteine + Succinate  (cytosol)
   Genes: B749_RS0108620 or B749_RS0115200

18. homoserine O-succinyltransferase (HSST), EC 2.3.1.46
   L-homoserine + Succinyl-CoA => CoA + O-Succinyl-L-homoserine  (cytosol)
   Genes: 1221253.3.1133.peg

19. RE3009C
   Phosphoadenosine phosphosulfate + Reduced thioredoxin => 2 H+ + adenosine 3,5-bismonophosphate(4-) + Sulfite + Oxidized thioredoxin  (cytosol)
   Genes: B749_RS0117525 and B749_RS0117525

20. Serine acetyltransferase (EC 2.3.1.30) (SERATi)
   Acetyl-CoA + L-serine => O-Acetyl-L-serine + CoA  (cytosol)
   Genes: 1221253.3.1771_1.peg or 1221253.3.2729_1.peg

21. 2-keto-4-methylthiobutyrate transamination (UNK3), EC 2.6.1.5, 2.6.1.57
   2-keto-4-methylthiobutyrate + L-glutamate => 2-Oxoglutarate + L-methionine  (cytosol)
   Genes: B749_RS0111360

22. L-Serine Ammonia-Lyase Ec:4.3.1.17 (r0060)
   L-serine => Ammonium + Pyruvate  (cytosol)
   Genes: B749_RS0110550 and B749_RS0110550